Alcanivorax-pacificus (paromita98/RECONSTRUCTION-OF-GENOME-SCALE-METABOLIC-MODEL): benzoyl-CoA degradation I (aerobic)
Organism: Isoalcanivorax pacificus
42 reactions and 3 genes.

- CoA + 3-Oxoadipyl-CoA → Acetyl-CoA + Succinyl-CoA in the cytosol. Succinyl-CoA:acetyl-CoA C-acyltransferase (EC 2.3.1.16), no gene assigned.
- NAD + (S)-3-Hydroxybutyryl-CoA ⇌ H+ + NADH + Acetoacetyl-CoA in the cytosol. (S)-3-Hydroxybutanoyl-CoA:NAD+ oxidoreductase (EC 1.1.1.35), encoded by NZ_CP004387_1_2463094_2461097 or NZ_CP004387_1_2848754_2850901.
- 3-Hydroxypropanoyl-CoA ⇌ H2O + Acrylyl-CoA in the cytosol. 3-Hydroxypropionyl-CoA hydro-lyase (EC 4.2.1.17), encoded by NZ_CP004387_1_2463094_2461097 or NZ_CP004387_1_2848754_2850901.
- 3-Hydroxyisovaleryl-CoA ⇌ H2O + H+ + Dimethylacryloyl-CoA in the cytosol. 3-Hydroxyisopentyl-CoA hydro-lyase (EC 4.2.1.17), encoded by NZ_CP004387_1_2463094_2461097 or NZ_CP004387_1_2848754_2850901.
- (S)-3-Hydroxydodecanoyl-CoA ⇌ H2O + (2E)-Dodecenoyl-CoA in the cytosol. (S)-3-Hydroxydodecanoyl-CoA hydro-lyase (EC 4.2.1.17), encoded by NZ_CP004387_1_2463094_2461097 or NZ_CP004387_1_2848754_2850901.
- 2-methyl-3-hydroxy-butyryl-CoA ⇌ H2O + Tiglyl-CoA in the cytosol. (2S,3S)-3-Hydroxy-2-methylbutanoyl-CoA hydro-liase (EC 4.2.1.17), encoded by NZ_CP004387_1_2463094_2461097 or NZ_CP004387_1_2848754_2850901.
- H2O + H+ + Tiglyl-CoA ⇌ 3-Hydroxy-2-methyl-butyryl-CoA in the cytosol. Enoyl-CoA-hydratase-1 (EC 4.2.1.17), encoded by NZ_CP004387_1_2463094_2461097 or NZ_CP004387_1_2848754_2850901.
- H2O + Methacrylyl-CoA ⇌ (S)-3-Hydroxyisobutyryl-CoA in the cytosol. (S)-3-Hydroxyisobutyryl-CoA hydro-lyase (EC 4.2.1.17), encoded by NZ_CP004387_1_2463094_2461097 or NZ_CP004387_1_2848754_2850901.
- NAD + (S)-3-Hydroxyhexadecanoyl-CoA ⇌ H+ + NADH + 3-Oxopalmitoyl-CoA in the cytosol. (S)-3-Hydroxyhexadecanoyl-CoA:NAD+ oxidoreductase (EC 1.1.1.35), encoded by NZ_CP004387_1_2463094_2461097 or NZ_CP004387_1_2848754_2850901.
- (S)-3-Hydroxyhexadecanoyl-CoA ⇌ H2O + (2E)-Hexadecenoyl-CoA in the cytosol. (S)-3-Hydroxyhexadecanoyl-CoA hydro-lyase (EC 4.2.1.17), encoded by NZ_CP004387_1_2463094_2461097 or NZ_CP004387_1_2848754_2850901.
- NAD + (S)-3-Hydroxydodecanoyl-CoA ⇌ H+ + NADH + 3-Oxododecanoyl-CoA in the cytosol. (S)-3-Hydroxydodecanoyl-CoA:NAD+ oxidoreductase (EC 1.1.1.35), encoded by NZ_CP004387_1_2463094_2461097 or NZ_CP004387_1_2848754_2850901.
- NAD + (S)-Hydroxydecanoyl-CoA ⇌ H+ + NADH + 3-Oxodecanoyl-CoA in the cytosol. (S)-Hydroxydecanoyl-CoA:NAD+ oxidoreductase (EC 1.1.1.35), encoded by NZ_CP004387_1_2463094_2461097 or NZ_CP004387_1_2848754_2850901.
- (S)-Hydroxydecanoyl-CoA ⇌ H2O + (2E)-Decenoyl-CoA in the cytosol. (S)-Hydroxydecanoyl-CoA hydro-lyase (EC 4.2.1.17), encoded by NZ_CP004387_1_2463094_2461097 or NZ_CP004387_1_2848754_2850901.
- NAD + (S)-Hydroxyoctanoyl-CoA ⇌ H+ + NADH + 3-Oxooctanoyl-CoA in the cytosol. (S)-Hydroxyoctanoyl-CoA:NAD+ oxidoreductase (EC 1.1.1.35), encoded by NZ_CP004387_1_2463094_2461097 or NZ_CP004387_1_2848754_2850901.
- (S)-Hydroxyoctanoyl-CoA ⇌ H2O + (2E)-Octenoyl-CoA in the cytosol. (S)-Hydroxyoctanoyl-CoA hydro-lyase (EC 4.2.1.17), encoded by NZ_CP004387_1_2463094_2461097 or NZ_CP004387_1_2848754_2850901.
- NAD + (S)-Hydroxyhexanoyl-CoA ⇌ H+ + NADH + 3-Oxohexanoyl-CoA in the cytosol. (S)-Hydroxyhexanoyl-CoA:NAD+ oxidoreductase (EC 1.1.1.35), encoded by NZ_CP004387_1_2463094_2461097 or NZ_CP004387_1_2848754_2850901.
- (S)-Hydroxyhexanoyl-CoA ⇌ H2O + (2E)-Hexenoyl-CoA in the cytosol. (S)-Hydroxyhexanoyl-CoA hydro-lyase (EC 4.2.1.17), encoded by NZ_CP004387_1_2463094_2461097 or NZ_CP004387_1_2848754_2850901.
- NAD + 3alpha,7alpha,24-Trihydroxy-5beta-cholestanoyl-CoA ⇌ H+ + NADH + 3alpha,7alpha-Dihydroxy-5beta-24-oxocholestanoyl-CoA in the cytosol. 3alpha,7alpha,24-trihydroxy-5beta-cholestanoyl-CoA:NAD+ oxidoreductase (EC 1.1.1.35), encoded by NZ_CP004387_1_2463094_2461097 or NZ_CP004387_1_2848754_2850901.
- NAD + 3alpha,7alpha,12alpha,24-Tetrahydroxy-5beta-cholestanoyl-CoA ⇌ H+ + NADH + 3alpha,7alpha,12alpha-Trihydroxy-5beta-24-oxocholestanoyl-CoA in the cytosol. 3alpha,7alpha,12alpha,24-tetrahydroxy-5beta-cholestanoyl-CoA:NAD+ oxidoreductase (EC 1.1.1.35), encoded by NZ_CP004387_1_2463094_2461097 or NZ_CP004387_1_2848754_2850901.
- NAD + (24R,25R)-3alpha,7alpha,12alpha,24-Tetrahydroxy-5beta-cholestan-26- oyl-CoA ⇌ H+ + NADH + 3alpha,7alpha,12alpha-Trihydroxy-5beta-24-oxocholestanoyl-CoA in the cytosol. 3alpha,7alpha,12alpha,24-tetrahydroxy-5beta-cholestanoyl-CoA:NAD+ oxidoreductase (EC 1.1.1.35), encoded by NZ_CP004387_1_2463094_2461097 or NZ_CP004387_1_2848754_2850901.
- NAD + (Hydroxymethylphenyl)succinyl-CoA ⇌ H+ + NADH + Benzoylsuccinyl-CoA in the cytosol. (3S)-3-Hydroxyacyl-CoA:NAD+ oxidoreductase (EC 1.1.1.35), encoded by NZ_CP004387_1_2463094_2461097 or NZ_CP004387_1_2848754_2850901.
- H2O + cis-2-Methyl-5-isopropylhexa-2,5-dienoyl-CoA ⇌ 3-Hydroxy-2,6-dimethyl-5-methylene-heptanoyl-CoA in the cytosol. cis-2-Methyl-5-isopropylhexa-2,5-dienoyl-CoA hydro-lyase (EC 4.2.1.17), encoded by NZ_CP004387_1_2463094_2461097 or NZ_CP004387_1_2848754_2850901.
- H2O + trans-2-Methyl-5-isopropylhexa-2,5-dienoyl-CoA ⇌ 3-Hydroxy-2,6-dimethyl-5-methylene-heptanoyl-CoA in the cytosol. trans-2-Methyl-5-isopropylhexa-2,5-dienoyl-CoA hydro-lyase (EC 4.2.1.17), encoded by NZ_CP004387_1_2463094_2461097 or NZ_CP004387_1_2848754_2850901.
- H+ + NADH + 3-Oxoadipyl-CoA → NAD + (3S)-3-Hydroxyadipyl-CoA in the cytosol. (S)-3-hydroxyacyl-CoA:NAD+ oxidoreductase (EC 1.1.1.35), encoded by NZ_CP004387_1_2463094_2461097 or NZ_CP004387_1_2848754_2850901.
- H2O + 5-Carboxy-2-pentenoyl-CoA ⇌ H+ + (3S)-3-Hydroxyadipyl-CoA in the cytosol. (3S)-3-hydroxyacyl-CoA hydro-lyase (EC 4.2.1.17), encoded by NZ_CP004387_1_2463094_2461097 or NZ_CP004387_1_2848754_2850901.
- NAD + (S)-3-Hydroxyacyl-CoA ⇌ H+ + NADH + 3-Oxoacyl-CoA in the cytosol. (3S)-3-Hydroxyacyl-CoA:NAD+ oxidoreductase (EC 1.1.1.35), encoded by NZ_CP004387_1_2463094_2461097 or NZ_CP004387_1_2848754_2850901.
- (S)-3-Hydroxyacyl-CoA ⇌ H2O + trans-2-Enoyl-CoA in the cytosol. (3S)-3-Hydroxyacyl-CoA hydro-lyase (EC 4.2.1.17), encoded by NZ_CP004387_1_2463094_2461097 or NZ_CP004387_1_2848754_2850901.
- (R)-3-Hydroxyacyl-CoA ⇌ H2O + cis-2,3-Dehydroacyl-CoA in the cytosol. (3R)-3-Hydroxyacyl-CoA hydro-lyase (EC 4.2.1.17), encoded by NZ_CP004387_1_2463094_2461097 or NZ_CP004387_1_2848754_2850901.
- H+ + NADH + 3-Oxotetradecanoyl-CoA → NAD + (S)-3-Hydroxytetradecanoyl-CoA in the cytosol. (S)-3-Hydroxytetradecanoyl-CoA:NAD+ oxidoreductase (EC 1.1.1.35), encoded by NZ_CP004387_1_2463094_2461097 or NZ_CP004387_1_2848754_2850901.
- (S)-3-Hydroxytetradecanoyl-CoA ⇌ H2O + (2E)-Tetradecenoyl-CoA in the cytosol. (S)-3-Hydroxytetradecanoyl-CoA hydro-lyase (EC 4.2.1.17), encoded by NZ_CP004387_1_2463094_2461097 or NZ_CP004387_1_2848754_2850901.
- 3-Hydroxy-OPC8-CoA ⇌ H2O + trans-2-Enoyl-OPC8-CoA in the cytosol. rxn07679 (EC 4.2.1.17), encoded by NZ_CP004387_1_2463094_2461097 or NZ_CP004387_1_2848754_2850901.
- NAD + 3-Hydroxy-OPC8-CoA ⇌ H+ + NADH + 3-Oxo-OPC8-CoA in the cytosol. rxn07680 (EC 1.1.1.35), encoded by NZ_CP004387_1_2463094_2461097 or NZ_CP004387_1_2848754_2850901.
- 3-Hydroxy-OPC6-CoA ⇌ H2O + trans-2-Enoyl-OPC6-CoA in the cytosol. rxn07683 (EC 4.2.1.17), encoded by NZ_CP004387_1_2463094_2461097 or NZ_CP004387_1_2848754_2850901.
- NAD + 3-Hydroxy-OPC6-CoA ⇌ H+ + NADH + 3-Oxo-OPC6-CoA in the cytosol. rxn07684 (EC 1.1.1.35), encoded by NZ_CP004387_1_2463094_2461097 or NZ_CP004387_1_2848754_2850901.
- 3-Hydroxy-OPC4-CoA ⇌ H2O + trans-2-Enoyl-OPC4-CoA in the cytosol. rxn07687 (EC 4.2.1.17), encoded by NZ_CP004387_1_2463094_2461097 or NZ_CP004387_1_2848754_2850901.
- NAD + 3-Hydroxy-OPC4-CoA ⇌ H+ + NADH + 3-Oxo-OPC4-CoA in the cytosol. rxn07688 (EC 1.1.1.35), encoded by NZ_CP004387_1_2463094_2461097 or NZ_CP004387_1_2848754_2850901.
- H2O + (2E)-5-Methylhexa-2,4-dienoyl-CoA ⇌ 3-Hydroxy-5-methylhex-4-enoyl-CoA in the cytosol. 3-hydroxy-5-methylhex-4-enoyl-CoA hydro-lyase (EC 4.2.1.17), encoded by NZ_CP004387_1_2463094_2461097 or NZ_CP004387_1_2848754_2850901.
- NAD + 3-Hydroxy-5-methylhex-4-enoyl-CoA ⇌ H+ + NADH + 5-Methyl-3-oxo-4-hexenoyl-CoA in the cytosol. 3-hydroxy-5-methylhex-4-enoyl-CoA:NAD+ oxidoreductase (EC 1.1.1.35), encoded by NZ_CP004387_1_2463094_2461097 or NZ_CP004387_1_2848754_2850901.
- (S)-3-Hydroxyoctadecanoyl-CoA ⇌ H2O + (2E)-Octadecenoyl-CoA in the cytosol. 3-hydroxyacyl-CoA dehydratase (3-hydroxyoctadecanoyl-CoA) (EC 4.2.1.17), encoded by NZ_CP004387_1_2463094_2461097 or NZ_CP004387_1_2848754_2850901.
- NAD + (S)-3-Hydroxyoctadecanoyl-CoA → H+ + NADH + 3-Oxostearoyl-CoA in the cytosol. 3-hydroxyacyl-CoA dehydrogenase (3-oxooctadecanoyl-CoA) (EC 1.1.1.35), encoded by NZ_CP004387_1_2463094_2461097 or NZ_CP004387_1_2848754_2850901.
- H2O + H+ + Methacrylyl-CoA ⇌ 3-Hydroxyisobutyryl-CoA in the cytosol. Enoyl-CoA hydratase (EC 4.2.1.17), encoded by NZ_CP004387_1_2463094_2461097 or NZ_CP004387_1_2848754_2850901.
- NAD + (2R)-3-hydroxy-2-methylpropanoate ⇌ H+ + NADH + (2S)-2-methyl-3-oxopropanoate in the cytosol. 3-Hydroxy-2-methylpropanoate:NAD+ oxidoreductase (EC 1.1.1.35), encoded by NZ_CP004387_1_2463094_2461097 or NZ_CP004387_1_2848754_2850901 or NZ_CP004387_1_2837937_2837059.

Genes: NZ_CP004387_1_2463094_2461097, NZ_CP004387_1_2848754_2850901, NZ_CP004387_1_2837937_2837059